A KEGG organism pathway
Organism: Paenibacillus woosongensis (Prokaryotes > Bacteria > Bacilli > Paenibacillus) (part 2 of 2)
Derived from the reference map by orthology, which does not show that the pathway is active here.

Further reactions:
- Acetaldehyde <=> Acetate. Acetaldehyde + NAD+ + H2O <=> Acetate + NADH + H+ (R00710, EC 1.2.1.3). Catalysed by aldehyde dehydrogenase (NAD+): QNH46_12345.
- Glycolate <=> Glyoxylate. Glycolate + NADP+ <=> Glyoxylate + NADPH + H+ (R00465, EC 1.1.1.79). Catalysed by glyoxylate/hydroxypyruvate/2-ketogluconate reductase: QNH46_07360, QNH46_08570.
- Pyruvate <=> Phosphoenolpyruvate. ATP + Pyruvate <=> ADP + Phosphoenolpyruvate (R00200, EC 2.7.1.40). Catalysed by pyruvate kinase: pyk (QNH46_08850).
- Pyruvate <=> Acetyl-CoA. Pyruvate + CoA + NAD+ <=> Acetyl-CoA + CO2 + NADH + H+ (R00209, EC 1.2.1.104). Catalysed by pyruvate dehydrogenase E1 component subunit alpha: pdhA (QNH46_13215); pyruvate dehydrogenase E1 component subunit beta: QNH46_13210; dihydrolipoyl dehydrogenase: lpdA (QNH46_13200), lpdA (QNH46_14910); pyruvate dehydrogenase E2 component (dihydrolipoyllysine-residue acetyltransferase): QNH46_13205.
- Pyruvate <=> Acetyl-CoA. Acetyl-CoA + Formate <=> CoA + Pyruvate (R00212, EC 2.3.1.54). Catalysed by formate C-acetyltransferase: pflB (QNH46_15200).
- (S)-3-Hydroxybutanoyl-CoA <=> Acetoacetyl-CoA. (S)-3-Hydroxybutanoyl-CoA + NADP+ <=> Acetoacetyl-CoA + NADPH + H+ (R01976, EC 1.1.1.157). Catalysed by 3-hydroxybutyryl-CoA dehydrogenase: QNH46_14290.
- 2-Oxoglutarate <=> Succinyl-CoA. 2-Oxoglutarate + CoA + NAD+ <=> Succinyl-CoA + CO2 + NADH + H+ (R08549, EC 1.2.1.105). Catalysed by dihydrolipoyl dehydrogenase: lpdA.
- L-Glutamyl-tRNA(Glu) <=> (S)-4-Amino-5-oxopentanoate. L-Glutamyl-tRNA(Glu) + NADPH + H+ <=> (S)-4-Amino-5-oxopentanoate + tRNA(Glu) + NADP+ (R04109, EC 1.2.1.70). Catalysed by glutamyl-tRNA reductase: hemA (QNH46_18565).
- (S)-4-Amino-5-oxopentanoate <=> 5-Aminolevulinate. 5-Aminolevulinate <=> (S)-4-Amino-5-oxopentanoate (R02272, EC 5.4.3.8). Catalysed by glutamate-1-semialdehyde 2,1-aminomutase: QNH46_04150, hemL (QNH46_18540).
- 5-Aminolevulinate <=> Porphobilinogen. 2 5-Aminolevulinate <=> Porphobilinogen + 2 H2O (R00036, EC 4.2.1.24). Catalysed by porphobilinogen synthase: hemB (QNH46_18545).
- Porphobilinogen <=> Hydroxymethylbilane. 4 Porphobilinogen + H2O <=> Hydroxymethylbilane + 4 Ammonia (R00084, EC 2.5.1.61). Catalysed by hydroxymethylbilane synthase: hemC (QNH46_18555).
- Hydroxymethylbilane <=> Uroporphyrinogen III. Hydroxymethylbilane <=> Uroporphyrinogen III + H2O (R03165, EC 4.2.1.75). Catalysed by uroporphyrinogen-III synthase: QNH46_22680; uroporphyrinogen III methyltransferase / synthase: cobA (QNH46_18550).
- Uroporphyrinogen III <=> Precorrin 2. 2 S-Adenosyl-L-methionine + Uroporphyrinogen III <=> 2 S-Adenosyl-L-homocysteine + Precorrin 2 (R03194, EC 2.1.1.107). Catalysed by uroporphyrinogen III methyltransferase / synthase: cobA.
- 3-Phospho-D-glycerate <=> 3-Phosphonooxypyruvate. 3-Phospho-D-glycerate + NAD+ <=> 3-Phosphonooxypyruvate + NADH + H+ (R01513, EC 1.1.1.95). Catalysed by D-3-phosphoglycerate dehydrogenase / 2-oxoglutarate reductase: serA (QNH46_14690).
- Glycerone phosphate <=> Methylglyoxal. Glycerone phosphate <=> Methylglyoxal + Orthophosphate (R01016, EC 4.2.3.3). Catalysed by methylglyoxal synthase: QNH46_14365.
- D-Fructose 6-phosphate <=> D-Fructose 1,6-bisphosphate. ADP + D-Fructose 6-phosphate <=> AMP + D-Fructose 1,6-bisphosphate (R05805, EC 2.7.1.146). Catalysed by ADP-dependent phosphofructokinase/glucokinase: QNH46_01615.
- D-Ribose 5-phosphate <=> 5-Phospho-alpha-D-ribose 1-diphosphate. ATP + D-Ribose 5-phosphate <=> AMP + 5-Phospho-alpha-D-ribose 1-diphosphate (R01049, EC 2.7.6.1). Catalysed by ribose-phosphate pyrophosphokinase: QNH46_00190, QNH46_00805.
- L-Serine <=> O-Acetyl-L-serine. L-Serine + Acetyl-CoA <=> O-Acetyl-L-serine + CoA (R00586, EC 2.3.1.30). Catalysed by serine O-acetyltransferase: cysE (QNH46_21660).
- Hydrogen sulfide + O-Acetyl-L-serine <=> Acetate + L-Cysteine. O-Acetyl-L-serine + Hydrogen sulfide <=> L-Cysteine + Acetate (R00897, EC 2.5.1.47). Catalysed by cysteine synthase: cysK (QNH46_00330), cysK (QNH46_18995).
- L-Serine <=> 5,10-Methylenetetrahydromethanopterin. L-Serine + 5,6,7,8-Tetrahydromethanopterin <=> 5,10-Methylenetetrahydromethanopterin + Glycine + H2O (R09099, EC 2.1.2.1). Catalysed by glycine hydroxymethyltransferase: glyA.
- 2-Phospho-D-glycerate <=> 3-Phospho-D-glycerate (R01518, EC 5.4.2.11, 5.4.2.12). Catalysed by 2,3-bisphosphoglycerate-dependent phosphoglycerate mutase: QNH46_09965; 2,3-bisphosphoglycerate-independent phosphoglycerate mutase: gpmI (QNH46_00985).
- alpha-D-Glucose 6-phosphate <=> beta-D-Fructose 6-phosphate (R02740, EC 5.3.1.9). Catalysed by glucose-6-phosphate isomerase: QNH46_07225.
- 4-Hydroxybenzoate <=> Phenol. 4-Hydroxybenzoate <=> Phenol + CO2 (R01238, EC 4.1.1.61). Catalysed by flavin prenyltransferase: QNH46_14525.
- 2,3-Dihydroxytoluene <=> 2-Hydroxy-6-keto-2,4-heptadienoate. 2,3-Dihydroxytoluene + Oxygen <=> 2-Hydroxy-6-keto-2,4-heptadienoate (R04089, EC 1.13.11.2). Catalysed by catechol 2,3-dioxygenase: QNH46_11935, QNH46_11950.
- D-Gluconic acid <=> 6-Phospho-D-gluconate. ATP + D-Gluconic acid <=> ADP + 6-Phospho-D-gluconate (R01737, EC 2.7.1.12). Catalysed by gluconokinase: gntK (QNH46_24400).
- D-Gluconic acid <=> 2-Keto-D-gluconic acid. D-Gluconic acid + NADP+ <=> 2-Keto-D-gluconic acid + NADPH + H+ (R01739, EC 1.1.1.215). Catalysed by glyoxylate/hydroxypyruvate/2-ketogluconate reductase: QNH46_07360, QNH46_08570.
- 2-Dehydro-3-deoxy-D-gluconate <=> (4S)-4,6-Dihydroxy-2,5-dioxohexanoate. 2-Dehydro-3-deoxy-D-gluconate + NAD+ <=> (4S)-4,6-Dihydroxy-2,5-dioxohexanoate + NADH + H+ (R01542, EC 1.1.1.127). Catalysed by 2-dehydro-3-deoxy-D-gluconate 5-dehydrogenase: kduD (QNH46_16695).
- L-Aspartate 4-semialdehyde <=> (2S,4S)-4-Hydroxy-2,3,4,5-tetrahydrodipicolinate. L-Aspartate 4-semialdehyde + Pyruvate <=> (2S,4S)-4-Hydroxy-2,3,4,5-tetrahydrodipicolinate + H2O (R10147, EC 4.3.3.7). Catalysed by 4-hydroxy-tetrahydrodipicolinate synthase: dapA (QNH46_11110), QNH46_11555.
- 3-Hydroxypimeloyl-CoA <=> 3-Oxopimeloyl-CoA. 3-Hydroxypimeloyl-CoA + NAD+ <=> 3-Oxopimeloyl-CoA + NADH + H+ (R05305, EC 1.1.1.35). Catalysed by 3-hydroxyacyl-CoA dehydrogenase: QNH46_11835.
- 3-Oxopimeloyl-CoA <=> Glutaryl-CoA. 3-Oxopimeloyl-CoA + CoA <=> Glutaryl-CoA + Acetyl-CoA (R05586, EC 2.3.1.16). Catalysed by acetyl-CoA acyltransferase: QNH46_11840.
- Xanthine <=> Urate. Xanthine + NAD+ + H2O <=> Urate + NADH + H+ (R02103, EC 1.17.1.4). Catalysed by xanthine dehydrogenase molybdenum-binding subunit: QNH46_13690, QNH46_13700.
- Ammonia <=> L-Glutamine. ATP + L-Glutamate + Ammonia <=> ADP + Orthophosphate + L-Glutamine (R00253, EC 6.3.1.2). Catalysed by glutamine synthetase: glnA (QNH46_13445).
- Allantoate <=> (S)-Ureidoglycine. Allantoate + H2O <=> (S)-Ureidoglycine + Ammonia + CO2 (R02423, EC 3.5.3.9). Catalysed by allantoate deiminase: QNH46_19620.
- Acrylic acid <=> Acrylamide. Acrylic acid + Ammonia <=> Acrylamide + H2O (R05551, EC 3.5.1.4). Catalysed by amidase: QNH46_12410.
- 3'-Phosphoadenylyl sulfate <=> Adenylyl sulfate. 3'-Phosphoadenylyl sulfate + H2O <=> Adenylyl sulfate + Orthophosphate (R00508, EC 3.1.3.7). Catalysed by bifunctional oligoribonuclease and PAP phosphatase NrnA: QNH46_11055.
- O-Succinyl-L-homoserine + Hydrogen sulfide <=> L-Homocysteine + Succinate (R01288, EC 2.5.1.48). Catalysed by cystathionine gamma-synthase: QNH46_08095.
- Thiosulfate <=> Sulfite. Thiosulfate + Cyanide ion <=> Sulfite + Thiocyanate (R01931, EC 2.8.1.1). Catalysed by thiosulfate/3-mercaptopyruvate sulfurtransferase: QNH46_04460.
- D-Glucose 1-phosphate <=> UDP-glucose. UTP + D-Glucose 1-phosphate <=> Diphosphate + UDP-glucose (R00289, EC 2.7.7.9). Catalysed by UTP--glucose-1-phosphate uridylyltransferase: galU (QNH46_04720), galU (QNH46_21875).
- UDP-glucose <=> UDP-glucuronate. UDP-glucose + H2O + 2 NAD+ <=> UDP-glucuronate + 2 NADH + 2 H+ (R00286, EC 1.1.1.22). Catalysed by UDPglucose 6-dehydrogenase: QNH46_21845.
- O-Phospho-L-serine <=> L-Serine. O-Phospho-L-serine + H2O <=> L-Serine + Orthophosphate (R00582, EC 3.1.3.3). Catalysed by phosphoserine phosphatase: QNH46_07290.
- Ethanol <=> Acetaldehyde. Ethanol + NAD+ <=> Acetaldehyde + NADH + H+ (R00754, EC 1.1.1.1). Catalysed by acetaldehyde dehydrogenase / alcohol dehydrogenase: adhE.
- D-Fructose 1-phosphate <=> Glycerone phosphate. D-Fructose 1-phosphate <=> Glycerone phosphate + D-Glyceraldehyde (R02568, EC 4.1.2.13). Catalysed by fructose-bisphosphate aldolase, class II: fba, QNH46_01585, QNH46_01595.
- alpha-D-Glucose <=> beta-D-Glucose (R01602, EC 5.1.3.3). Catalysed by aldose 1-epimerase: QNH46_10475, QNH46_19955.
- beta-D-Glucose <=> beta-D-Glucose 6-phosphate. ATP + beta-D-Glucose <=> ADP + beta-D-Glucose 6-phosphate (R01600, EC 2.7.1.2). Catalysed by glucokinase: QNH46_00880, QNH46_15845.
- beta-D-Glucose <=> beta-D-Glucose 6-phosphate. beta-D-Glucose + ADP <=> beta-D-Glucose 6-phosphate + AMP (R09086, EC 2.7.1.147). Catalysed by ADP-dependent phosphofructokinase/glucokinase: QNH46_01615.
- alpha-D-Glucose <=> alpha-D-Glucose 6-phosphate. ATP + alpha-D-Glucose <=> ADP + alpha-D-Glucose 6-phosphate (R01786, EC 2.7.1.2). Catalysed by glucokinase: QNH46_00880, QNH46_15845.
- alpha-D-Glucose <=> alpha-D-Glucose 6-phosphate. alpha-D-Glucose + ADP <=> alpha-D-Glucose 6-phosphate + AMP (R09085, EC 2.7.1.147). Catalysed by ADP-dependent phosphofructokinase/glucokinase: QNH46_01615.
- D-Glucose 1-phosphate <=> alpha-D-Glucose 6-phosphate (R00959, EC 5.4.2.2). Catalysed by phosphoglucomutase: QNH46_22310.
- Butanal <=> Butanoyl-CoA. Butanal + CoA + NAD+ <=> Butanoyl-CoA + NADH + H+ (R01172, EC 1.2.1.10). Catalysed by acetaldehyde dehydrogenase / alcohol dehydrogenase: adhE.
- myo-Inositol <=> 2,4,6/3,5-Pentahydroxycyclohexanone. myo-Inositol + NAD+ <=> 2,4,6/3,5-Pentahydroxycyclohexanone + NADH + H+ (R01183, EC 1.1.1.18). Catalysed by myo-inositol 2-dehydrogenase / D-chiro-inositol 1-dehydrogenase: QNH46_22835.
- D-Glucuronate <=> D-Fructuronate (R01482, EC 5.3.1.12). Catalysed by glucuronate isomerase: uxaC.
- L-Homoserine <=> O-Phospho-L-homoserine. ATP + L-Homoserine <=> ADP + O-Phospho-L-homoserine (R01771, EC 2.7.1.39). Catalysed by homoserine kinase: thrB (QNH46_18375).
- O-Phospho-L-homoserine <=> L-Threonine. O-Phospho-L-homoserine + H2O <=> L-Threonine + Orthophosphate (R01466, EC 4.2.3.1). Catalysed by threonine synthase: QNH46_05845, thrC (QNH46_11915), thrC (QNH46_18380).
- L-Homoserine <=> L-Aspartate 4-semialdehyde. L-Homoserine + NAD+ <=> L-Aspartate 4-semialdehyde + NADH + H+ (R01773, EC 1.1.1.3). Catalysed by homoserine dehydrogenase: QNH46_18385.
- L-Homoserine <=> L-Aspartate 4-semialdehyde. L-Homoserine + NADP+ <=> L-Aspartate 4-semialdehyde + NADPH + H+ (R01775, EC 1.1.1.3). Catalysed by homoserine dehydrogenase: QNH46_18385.
- L-Homoserine <=> O-Succinyl-L-homoserine. Succinyl-CoA + L-Homoserine <=> CoA + O-Succinyl-L-homoserine (R01777, EC 2.3.1.46). Catalysed by homoserine O-succinyltransferase/O-acetyltransferase: metA (QNH46_08090).
- Pectate <=> 4-(4-Deoxy-alpha-D-gluc-4-enuronosyl)-D-galacturonate. Pectate <=> 4-(4-Deoxy-alpha-D-gluc-4-enuronosyl)-D-galacturonate + Pectate (R02361, EC 4.2.2.2). Catalysed by pectate lyase: QNH46_17810; pectate lyase C: QNH46_12910.
- L-Rhamnose <=> L-Rhamnulose (R02437, EC 5.3.1.14). Catalysed by L-rhamnose isomerase / sugar isomerase: rhaI (QNH46_12805).
- L-Rhamnulose <=> L-Rhamnulose 1-phosphate. ATP + L-Rhamnulose <=> ADP + L-Rhamnulose 1-phosphate (R03014, EC 2.7.1.5). Catalysed by rhamnulokinase: rhaB (QNH46_12815).
- L-Rhamnulose 1-phosphate <=> (S)-Lactaldehyde + Glycerone phosphate. L-Rhamnulose 1-phosphate <=> Glycerone phosphate + (S)-Lactaldehyde (R02263, EC 4.1.2.19). Catalysed by rhamnulose-1-phosphate aldolase: rhaD (QNH46_11565).
- (S)-Lactate <=> Pyruvate. (S)-Lactate + NAD+ <=> Pyruvate + NADH + H+ (R00703, EC 1.1.1.27). Catalysed by L-lactate dehydrogenase: QNH46_13030.
- 4-Hydroxyphenylacetate <=> 3,4-Dihydroxyphenylacetate. 4-Hydroxyphenylacetate + Oxygen + NADH + H+ <=> 3,4-Dihydroxyphenylacetate + NAD+ + H2O (R02698, EC 1.14.14.9). Catalysed by anthranilate 3-monooxygenase (FAD) / 4-hydroxyphenylacetate 3-monooxygenase: QNH46_03550.
- LL-2,6-Diaminoheptanedioate <=> meso-2,6-Diaminoheptanedioate (R02735, EC 5.1.1.7). Catalysed by diaminopimelate epimerase: dapF (QNH46_15495).
- meso-2,6-Diaminoheptanedioate <=> L-Lysine. meso-2,6-Diaminoheptanedioate <=> L-Lysine + CO2 (R00451, EC 4.1.1.20). Catalysed by diaminopimelate decarboxylase: lysA (QNH46_14795).
- D-Fructose <=> D-Fructose 1-phosphate. Protein N(pi)-phospho-L-histidine + D-Fructose <=> Protein histidine + D-Fructose 1-phosphate (R03232, EC 2.7.1.202). Catalysed by fructose PTS system EIIBC or EIIC component: QNH46_11970.
- 7-Methyl-3-oxo-6-octenoyl-CoA <=> 5-Methylhex-4-enoyl-CoA + Acetyl-CoA. 7-Methyl-3-oxo-6-octenoyl-CoA + CoA <=> 5-Methylhex-4-enoyl-CoA + Acetyl-CoA (R08091, EC 2.3.1.16). Catalysed by acetyl-CoA acyltransferase: QNH46_11840.
- 5-Methyl-3-oxo-4-hexenoyl-CoA <=> 3-Methylcrotonyl-CoA. 5-Methyl-3-oxo-4-hexenoyl-CoA + CoA <=> 3-Methylcrotonyl-CoA + Acetyl-CoA (R08095, EC 2.3.1.16). Catalysed by acetyl-CoA acyltransferase: QNH46_11840.
- O-Phospho-L-serine <=> 3-Phosphonooxypyruvate. O-Phospho-L-serine + 2-Oxoglutarate <=> 3-Phosphonooxypyruvate + L-Glutamate (R04173, EC 2.6.1.52). Catalysed by phosphoserine aminotransferase: serC (QNH46_08230).
- 2,3,4,5-Tetrahydrodipicolinate <=> (2S,4S)-4-Hydroxy-2,3,4,5-tetrahydrodipicolinate. 2,3,4,5-Tetrahydrodipicolinate + NAD+ + H2O <=> (2S,4S)-4-Hydroxy-2,3,4,5-tetrahydrodipicolinate + NADH + H+ (R04198, EC 1.17.1.8). Catalysed by 4-hydroxy-tetrahydrodipicolinate reductase: dapB (QNH46_14370).
- 2,3,4,5-Tetrahydrodipicolinate <=> (2S,4S)-4-Hydroxy-2,3,4,5-tetrahydrodipicolinate. 2,3,4,5-Tetrahydrodipicolinate + NADP+ + H2O <=> (2S,4S)-4-Hydroxy-2,3,4,5-tetrahydrodipicolinate + NADPH + H+ (R04199, EC 1.17.1.8). Catalysed by 4-hydroxy-tetrahydrodipicolinate reductase: dapB.
- N-Succinyl-LL-2,6-diaminoheptanedioate <=> N-Succinyl-2-L-amino-6-oxoheptanedioate. N-Succinyl-LL-2,6-diaminoheptanedioate + 2-Oxoglutarate <=> N-Succinyl-2-L-amino-6-oxoheptanedioate + L-Glutamate (R04475, EC 2.6.1.17). Catalysed by acetylornithine/N-succinyldiaminopimelate aminotransferase: QNH46_22040.
- 3-Sulfocatechol <=> 2-Hydroxymuconate. 3-Sulfocatechol + Oxygen + H2O <=> 2-Hydroxymuconate + Sulfite (R07795, EC 1.13.11.2). Catalysed by catechol 2,3-dioxygenase: QNH46_11935, QNH46_11950.
- Parathion <=> Paraoxon. Parathion + [Reduced NADPH---hemoprotein reductase] + Oxygen <=> Paraoxon + [Oxidized NADPH---hemoprotein reductase] + Sulfur + H2O (R05259, EC 1.14.14.1). Catalysed by cytochrome P450 / NADPH-cytochrome P450 reductase: QNH46_12280.
- Chloroacetaldehyde <=> Chloroacetic acid. Chloroacetaldehyde + NAD+ + H2O <=> Chloroacetic acid + NADH + H+ (R05286, EC 1.2.1.3). Catalysed by aldehyde dehydrogenase (NAD+): QNH46_12345.
- trans-3-Chloro-2-propene-1-ol <=> trans-3-Chloroallyl aldehyde. trans-3-Chloro-2-propene-1-ol + NAD+ <=> trans-3-Chloroallyl aldehyde + NADH + H+ (R05233, EC 1.1.1.1). Catalysed by acetaldehyde dehydrogenase / alcohol dehydrogenase: adhE.
- trans-3-Chloroallyl aldehyde <=> trans-3-Chloroacrylic acid. trans-3-Chloroallyl aldehyde + H2O <=> trans-3-Chloroacrylic acid + 2 H+ (R05237, EC 1.2.1.3). Catalysed by aldehyde dehydrogenase (NAD+): QNH46_12345.
- cis-3-Chloro-2-propene-1-ol <=> cis-3-Chloroallyl aldehyde. cis-3-Chloro-2-propene-1-ol + NAD+ <=> cis-3-Chloroallyl aldehyde + NADH + H+ (R05234, EC 1.1.1.1). Catalysed by acetaldehyde dehydrogenase / alcohol dehydrogenase: adhE.
- cis-3-Chloroallyl aldehyde <=> cis-3-Chloroacrylic acid. cis-3-Chloroallyl aldehyde + H2O <=> cis-3-Chloroacrylic acid + 2 H+ (R05238, EC 1.2.1.3). Catalysed by aldehyde dehydrogenase (NAD+): QNH46_12345.
- 3-Vinylcatechol <=> 2-Hydroxy-6-oxoocta-2,4,7-trienoate. 3-Vinylcatechol + Oxygen <=> 2-Hydroxy-6-oxoocta-2,4,7-trienoate (R05404, EC 1.13.11.2). Catalysed by catechol 2,3-dioxygenase: QNH46_11935, QNH46_11950.
- Benzoylacetyl-CoA <=> Benzoyl-CoA. Benzoylacetyl-CoA + CoA <=> Benzoyl-CoA + Acetyl-CoA (R05506, EC 2.3.1.16). Catalysed by acetyl-CoA acyltransferase: QNH46_11840.
- 4-Chlorocatechol <=> 5-Chloro-2-hydroxymuconic semialdehyde. 4-Chlorocatechol + Oxygen <=> 5-Chloro-2-hydroxymuconic semialdehyde (R05406, EC 1.13.11.2). Catalysed by catechol 2,3-dioxygenase: QNH46_11935, QNH46_11950.
- D-Mannonate <=> 2-Dehydro-3-deoxy-D-gluconate. D-Mannonate <=> 2-Dehydro-3-deoxy-D-gluconate + H2O (R05606, EC 4.2.1.8). Catalysed by mannonate dehydratase: uxuA (QNH46_19055).
- 1-Hydroxymethylnaphthalene <=> 1-Naphthaldehyde. 1-Hydroxymethylnaphthalene + NAD+ <=> 1-Naphthaldehyde + NADH + H+ (R06917, EC 1.1.1.1). Catalysed by acetaldehyde dehydrogenase / alcohol dehydrogenase: adhE.
- (2-Naphthyl)methanol <=> 2-Naphthaldehyde. (2-Naphthyl)methanol + NAD+ <=> 2-Naphthaldehyde + NADH + H+ (R06927, EC 1.1.1.1). Catalysed by acetaldehyde dehydrogenase / alcohol dehydrogenase: adhE.
- 2-Phenylacetamide <=> Phenylacetic acid. 2-Phenylacetamide + H2O <=> Phenylacetic acid + Ammonia (R02540, EC 3.5.1.4). Catalysed by amidase: QNH46_12410.
- Benzamide <=> Benzoate. Benzamide + H2O <=> Benzoate + Ammonia (R05590, EC 3.5.1.4). Catalysed by amidase: QNH46_12410.
- 2,4-Diamino-6-nitrotoluene <=> 2,4-Diamino-6-hydroxylaminotoluene (R08034, EC 1.2.7.1). Catalysed by pyruvate ferredoxin oxidoreductase alpha subunit: QNH46_11290; pyruvate ferredoxin oxidoreductase gamma subunit: QNH46_11285.
- Citronellyl-CoA <=> Geranoyl-CoA. Citronellyl-CoA + Acceptor <=> Geranoyl-CoA + Reduced acceptor (R08089, EC 1.3.99.-). Catalysed by citronellyl-CoA dehydrogenase: QNH46_01700, QNH46_01705.
- 1D-chiro-Inositol <=> 1-Keto-D-chiro-inositol. 1D-chiro-Inositol + NAD+ <=> 1-Keto-D-chiro-inositol + NADH + H+ (R09951, EC 1.1.1.369). Catalysed by myo-inositol 2-dehydrogenase / D-chiro-inositol 1-dehydrogenase: QNH46_22835.
- Methanesulfonic acid <=> Sulfite. Methanesulfonic acid + Reduced FMN + Oxygen <=> FMN + Sulfite + H2O + Formaldehyde (R10206, EC 1.14.14.34, 1.14.14.5). Catalysed by FMN reductase: ssuE (QNH46_03220); alkanesulfonate monooxygenase: ssuD (QNH46_01825).
- 3,24-Dioxocholest-4-en-26-oyl-CoA <=> 3-Oxochol-4-en-24-oyl-CoA. 3,24-Dioxocholest-4-en-26-oyl-CoA + CoA <=> 3-Oxochol-4-en-24-oyl-CoA + Propanoyl-CoA (R13467, EC 2.3.1.16). Catalysed by acetyl-CoA acyltransferase: QNH46_11840.
- 3,22-Dioxochol-4-en-24-oyl-CoA <=> 3-Oxopregnene-20-carboxyl-CoA. 3,22-Dioxochol-4-en-24-oyl-CoA + CoA <=> 3-Oxopregnene-20-carboxyl-CoA + Acetyl-CoA (R13471, EC 2.3.1.16). Catalysed by acetyl-CoA acyltransferase: QNH46_11840.
- 3-[(3aS,4S,5R,7aS)-5-Hydroxy-7a-methyl-1-oxooctahydro-1H-inden-4-yl]-3-oxopropanoyl-CoA <=> (3aS,4S,5R,7aS)-5-Hydroxy-7a-methyl-1-oxooctahydro-1H-indene-4-carboxyl-CoA + Acetyl-CoA. 3-[(3aS,4S,5R,7aS)-5-Hydroxy-7a-methyl-1-oxooctahydro-1H-inden-4-yl]-3-oxopropanoyl-CoA + CoA <=> (3aS,4S,5R,7aS)-5-Hydroxy-7a-methyl-1-oxooctahydro-1H-indene-4-carboxyl-CoA + Acetyl-CoA (R13479, EC 2.3.1.16). Catalysed by acetyl-CoA acyltransferase: QNH46_11840.
- 9-Carboxy-6-methyl-3,7-dioxononanoyl-CoA <=> 7-Carboxy-4-methyl-5-oxoheptanoyl-CoA. 9-Carboxy-6-methyl-3,7-dioxononanoyl-CoA + CoA <=> 7-Carboxy-4-methyl-5-oxoheptanoyl-CoA + Acetyl-CoA (R13483, EC 2.3.1.16). Catalysed by acetyl-CoA acyltransferase: QNH46_11840.

Other genes on the map:
- kduI (QNH46_16685): 5-dehydro-4-deoxy-D-glucuronate isomerase [K01815; EC 5.3.1.17]
- sfnG (QNH46_03555): dimethyl sulfone monooxygenase SfnG [K17228; EC 1.14.14.35]

The pathway described above: Microbial metabolism in diverse environments - Paenibacillus woosongensis
KEGG pathway pwn01120

Modules complete in this genome:
- Pentose phosphate pathway, oxidative phase, glucose-6P => ribulose-5P (M00006)
- Assimilatory sulfate reduction, sulfate => H2S (M00176)
- Galacturonate degradation, bacteria, galacturonate => pyruvate + glyceraldehyde-3P (M00631)
- Phosphate acetyltransferase-acetate kinase pathway, acetyl-CoA => acetate (M00579)
- CAM (Crassulacean acid metabolism), dark (M00168)
